A KEGG organism pathway
Organism: Klebsiella pneumoniae blaNDM-1 (Prokaryotes > Bacteria > Enterobacteria > Klebsiella)
Projected from a reference pathway through KEGG orthologs, so not all of it need apply to this organism.

[Reactions]
* Palmitoyl-CoA => Hexadecanoic acid. Palmitoyl-CoA + H2O <=> CoA + Hexadecanoic acid (R01274, EC 3.1.2.2, 3.1.2.20, 3.1.2.-). Catalysed by acyl-CoA thioesterase I: FH42_23305; acyl-CoA thioesterase II: FH42_23015; acyl-CoA thioesterase: FH42_02080.

[Compounds on the reference map, across all species]
Palmitoyl-CoA; Arachidonate; Hexadecanoic acid; Stearoyl-CoA; Oleoyl-CoA; (9Z)-Octadecenoic acid; Oleoyl-[acyl-carrier protein]; Octadecanoic acid; Linoleate; Eicosanoyl-CoA; Linoleoyl-CoA; Arachidonyl-CoA; gamma-Linolenoyl-CoA; Dihomo-gamma-linolenate; 8,11,14-Eicosatrienoyl-CoA; Octadecanoyl-[acyl-carrier protein]; Hexadecanoyl-[acp]; Icosanoic acid; (6Z,9Z,12Z)-Octadecatrienoic acid; (9Z,12Z,15Z)-Octadecatrienoic acid; (5Z,8Z,11Z,14Z,17Z)-Icosapentaenoic acid; (4Z,7Z,10Z,13Z,16Z,19Z)-Docosahexaenoic acid; Docosanoic acid; Erucic acid; Tetracosanoic acid; (15Z)-Tetracosenoic acid; Linoleoyl-[acyl-carrier protein]; alpha-Linolenoyl-ACP; (9Z,12Z,15Z)-Octadecatrienoyl-CoA; (6Z,9Z,12Z,15Z)-Octadecatetraenoyl-CoA; (8Z,11Z,14Z,17Z)-Icosatetraenoyl-CoA; (5Z,8Z,11Z,14Z,17Z)-Icosapentaenoyl-CoA; (7Z,10Z,13Z,16Z,19Z)-Docosapentaenoyl-CoA; (9Z,12Z,15Z,18Z,21Z)-Tetracosapentaenoyl-CoA; (6Z,9Z,12Z,15Z,18Z,21Z)-Tetracosahexaenoyl-CoA; (4Z,7Z,10Z,13Z,16Z,19Z)-Docosahexaenoyl-CoA; (7Z,10Z,13Z,16Z)-Docosatetraenoyl-CoA; (9Z,12Z,15Z,18Z)-Tetracosatetraenoyl-CoA; (6Z,9Z,12Z,15Z,18Z)-Tetracosapentaenoyl-CoA; (4Z,7Z,10Z,13Z,16Z)-Docosapentaenoyl-CoA; (11Z,14Z,17Z)-Icosatrienoyl-CoA; (11Z,14Z)-Icosadienoyl-CoA; (7Z,10Z,13Z,16Z,19Z)-Docosapentaenoic acid; Icosatrienoic acid; Icosadienoic acid; Icosenoic acid; Adrenic acid; Docosanoyl-CoA; Tetracosanoyl-CoA; Icosenoyl-CoA; Docosenoyl-CoA; Tetracosenoyl-CoA; (13Z,16Z)-Docosadienoic acid; (13Z,16Z)-Docosadienoyl-CoA; Ximenoyl-CoA; Palmitoleoyl-CoA; Cerotoyl-CoA; Montanoyl-CoA; (6Z,9Z)-Octadecadienoyl-CoA; (8Z,11Z)-Icosadienoyl-CoA; (5Z,8Z,11Z)-Icosatrienoyl-CoA; (7Z,10Z,13Z)-Docosatrienoyl-CoA; Sapienoyl-CoA; cis-Vaccenoyl-CoA; Paullinoyl-CoA; (11Z,14Z,17Z,20Z,23Z)-Hexacosapentaenoyl-CoA; (13Z,16Z,19Z,22Z,25Z)-Octacosapentaenoyl-CoA; (8Z,11Z,14Z,17Z,20Z,23Z)-Hexacosahexaenoyl-CoA; (10Z,13Z,16Z,19Z,22Z,25Z)-Octacosahexaenoyl-CoA; (11Z,14Z,17Z,20Z)-Hexacosatetraenoyl-CoA; (13Z,16Z,19Z,22Z)-Octacosatetraenoyl-CoA; (8Z,11Z,14Z,17Z,20Z)-Hexacosapentaenoyl-CoA; (10Z,13Z,16Z,19Z,22Z)-Octacosapentaenoyl-CoA; (6Z,9Z)-Hexadecadienoyl-CoA

The pathway described above: Biosynthesis of unsaturated fatty acids - Klebsiella pneumoniae blaNDM-1
KEGG pathway kpb01040
Class: Metabolism > Lipid metabolism
